Path2Models BMID000000140364: Arachidonic acid metabolism
Organism: Actinobacillus succinogenes (strain ATCC 55618 / 130Z)
1 reaction and 2 genes.
The model assigns no subsystems; reactions are grouped by the KEGG pathway of their KEGG reaction, so a group may be only a fragment of its pathway. Arrows are two-way because the pipeline did not curate directions.

reaction | equation | compartment | EC | gene rule | PMID
(5-Glutamyl)-peptide:amino-acid 5-glutamyltransferase | H(+) + an L-amino acid + leukotriene C4 ⇌ 5-L-glutamyl amino acid + leukotriene D4 | intracellular | 2.3.2.2 | Asuc_1161 or MetaCyc_GHDX_1226_MONOMER | -

Genes: Asuc_1161, MetaCyc_GHDX_1226_MONOMER